AGORA2 Escherichia coli 2850400: Pyrimidine catabolism
Organism: Escherichia coli 2850400
16 reactions and 19 genes.

1. ATP:2-deoxy-5-hydroxymethylcytidine-5-diphosphate phosphotransferase (2DOHMC5DPT)
   2-Deoxy-5-hydroxymethylcytidine-5-diphosphate + ATP <=> 2-Deoxy-5-hydroxymethylcytidine-5-triphosphate + ADP  (cytosol)
   Genes: WP_000963837.1

2. Cytosine Deaminase (CSND), EC 3.5.4.1
   cytosine + Water + proton => Ammonium + uracil  (cytosol)
   Genes: EC2850400_RS21855 or WP_001299008.1

3. Pyrimidine-Nucleoside Phosphorylase (Uracil) (PYNP2r), EC 2.4.2.2, 2.4.2.3
   hydrogenphosphate + Uridine <=> alpha-D-Ribose 1-phosphate + uracil  (cytosol)
   Genes: WP_000045180.1 or EC2850400_RS03370

4. dCTP aminohydrolase (dUMP-forming) (DCTPAH)
   dCTP + 2 Water => dUMP + Ammonium + Diphosphate  (cytosol)
   Genes: WP_000553555.1 or EC2850400_RS12140

5. 5-Nucleotidase (dUMP) (NTD1), EC 3.1.3.5, 3.1.3.89
   dUMP + Water => Deoxyuridine + hydrogenphosphate  (cytosol)
   Genes: EC2850400_RS21145 or EC2850400_RS09610

6. Dihydropyrimidinase (5, 6-Dihydrouracil) (DHPM1), EC 3.5.2.2
   5,6-dihydrouracil + Water => N-carbamoyl-beta-alaninate + proton  (cytosol)
   Genes: EC2850400_RS02035 or EC2850400_RS15330

7. Dihydropyrimidinase (Dihydrothymine) (DHPM2), EC 3.5.2.2
   5,6-dihydrothymine + Water => 3-Ureidoisobutyrate + proton  (cytosol)
   Genes: EC2850400_RS02035 or EC2850400_RS15330

8. DUTP Diphosphatase (DUTPDP), EC 3.6.1.-, 3.6.1.23, 3.6.1.9
   dUTP + Water => dUMP + proton + Diphosphate  (cytosol)
   Genes: (WP_000976070.1 or EC2850400_RS04325) or (WP_001305111.1 or EC2850400_RS07500 or WP_000892317.1)

9. 5-Methylcytosine aminohydrolase (MCSNAH1r), EC 3.5.4.1
   5-Methylcytosine + Water + proton => Ammonium + Thymine  (cytosol)
   Genes: WP_001299008.1 or EC2850400_RS21855

10. Thymidine Phosphorylase (TMDPP), EC 2.4.2.2, 2.4.2.4
   hydrogenphosphate + Thymidine <=> 2-Deoxy-D-ribose 1-phosphate + Thymine  (cytosol)
   Genes: WP_000477808.1 or EC2850400_RS00745

11. 5-Nucleotidase (UMP) (NTD2), EC 3.1.3.5
   Water + UMP => hydrogenphosphate + Uridine  (cytosol)
   Genes: EC2850400_RS21145

12. 5-Nucleotidase (dCMP) (NTD3), EC 3.1.3.5, 3.1.3.89
   dCMP + Water => Deoxycytidine + hydrogenphosphate  (cytosol)
   Genes: EC2850400_RS21145

13. Deoxycytidine Deaminase (DCYTD), EC 3.5.4.5
   Deoxycytidine + Water + proton => Deoxyuridine + Ammonium  (cytosol)
   Genes: (WP_000553555.1 or EC2850400_RS12140) or EC2850400_RS20915

14. 5-Nucleotidase (CMP) (NTD4), EC 3.1.3.5, 3.1.3.91
   CMP + Water => Cytidine + hydrogenphosphate  (cytosol)
   Genes: EC2850400_RS21145

15. Cytidine Deaminase (CYTD), EC 3.5.4.5
   Cytidine + Water + proton => Ammonium + Uridine  (cytosol)
   Genes: (EC2850400_RS12140 or WP_000553555.1) or EC2850400_RS20915

16. 5-Nucleotidase (dTMP) (NTD5), EC 3.1.3.35, 3.1.3.5, 3.1.3.89
   dTMP + Water => hydrogenphosphate + Thymidine  (cytosol)
   Genes: EC2850400_RS21145

Genes: WP_000963837.1, EC2850400_RS21855, WP_001299008.1, EC2850400_RS12140, WP_000553555.1, EC2850400_RS20915, EC2850400_RS02035, EC2850400_RS15330, WP_000976070.1, EC2850400_RS04325, WP_001305111.1, EC2850400_RS07500, WP_000892317.1, EC2850400_RS21145, EC2850400_RS09610, WP_000045180.1, EC2850400_RS03370, WP_000477808.1, EC2850400_RS00745